59561.26 (emmamglass/ProbioticsAndWomensHealth): Aminobenzoate degradation
Organism: Trueperella bernardiae
3 reactions and 6 genes.
The model file names no subsystems; reactions are grouped by the subsystem or pathway that their identifiers have in BiGG, VMH, KEGG or MetaCyc, so a group may be only a fragment of its pathway.
Identifiers like pstg:E8M01_18255 are KEGG genes, often of other species, which seem to stand in for this genome's matching genes.

1. vanillin:NAD oxidoreductase, EC 1.2.1.67
   Vanillin + H2O + NAD <-> Vanillate + NADH + 2 H+  (cytosol)
   Genes: pstg:E8M01_18255 or phr:C6569_00880

2. Acylamide aminohydrolase, EC 3.5.1.4
   Benzamide + H2O -> Benzoate + NH3  (cytosol)
   Genes: lagg:B0E33_10030 or vei:Veis_0353

3. 4-Nitrophenylphosphatase, EC 3.1.3.1, 3.1.3.2, 3.1.3.41
   4-Nitrophenyl phosphate + H2O <-> PNP + Phosphate  (cytosol)
   Genes: prl:BCB70_06750 or ppc:HMPREF9154_1852